Reactions with no subsystem in Granulibacter bethesdensis CGDNIH1 (part 1 of 2)
Subsystem of KBase model GCF_000014285.1, a genome-scale metabolic model of Granulibacter bethesdensis CGDNIH1. It holds 212 reactions and 177 genes.

reaction | equation | compartment | EC | gene rule | PMID
rxn10311_c0: anteisoheptadecanoyl-lipoteichoic acid synthesis (n=24), linked, N-acetylglucosamine substituted | 24 UDP-N-acetylglucosamine + Anteisoheptadecanoyllipoteichoic acid (n=24), linked, unsubstituted ⇌ 24 UDP + Anteisoheptadecanoyllipoteichoic acid (n=24), linked, N-acetyl-D-glucosamine | cytosol | 2.7.8.- | GBCGDNIH1_RS00820 | -
rxn00973_c0: citrate hydroxymutase | Citrate ⇌ Isocitrate | cytosol | 4.2.1.3 | GBCGDNIH1_RS02090 | -
rxn05457_c0: [Acyl-carrier-protein] acetyltransferase | CoA + Myristoyl-ACP ⇌ Myristoyl-CoA + ACP | cytosol | - | GBCGDNIH1_RS11155 | -
rxn10203_c0: myristoyl-glycerol-3-phosphate O-acyltransferase | Glycerol-3-phosphate + Myristoyl-CoA → CoA + 1-tetradecanoyl-sn-glycerol 3-phosphate | cytosol | 2.3.1.15 | GBCGDNIH1_RS04135 and GBCGDNIH1_RS05195 | -
rxn10212_c0: myristoyl-1-acylglycerol-3-phosphate O-acyltransferase | H+ + Myristoyl-CoA + 1-tetradecanoyl-sn-glycerol 3-phosphate → CoA + 1,2-ditetradecanoyl-sn-glycerol 3-phosphate | cytosol | 2.3.1.51 | GBCGDNIH1_RS00680 and GBCGDNIH1_RS00605 | -
rxn05459_c0: stearyl-ACP:[acyl-carrier-protein] transferase | CoA + H+ + Octodecanoyl-ACP ⇌ strcoa + ACP | cytosol | 2.3.1.3 | GBCGDNIH1_RS11155 | -
rxn10213_c0: stearoyl-1-acylglycerol-3-phosphate O-acyltransferase | H+ + strcoa + 1-octadecanoyl-sn-glycerol 3-phosphate → CoA + 1,2-dioctadecanoyl-sn-glycerol 3-phosphate | cytosol | 2.3.1.51 | GBCGDNIH1_RS00680 and GBCGDNIH1_RS00605 | -
rxn05453_c0: 13-methyl-tetra-decanoyl-ACP:[acyl-carrier-protein] transferase | CoA + 2 H+ + 13-methyl-tetra-decanoyl-ACP ⇌ fa3coa + ACP | cytosol | 2.3.1.0 | GBCGDNIH1_RS11155 | -
rxn10208_c0: isopentadecanoyl-glycerol-3-phosphate O-acyltransferase | Glycerol-3-phosphate + fa3coa → CoA + 1-isopentadecanoyl-sn-glycerol 3-phosphate | cytosol | 2.3.1.15 | GBCGDNIH1_RS04135 and GBCGDNIH1_RS05195 | -
rxn10217_c0: isopentadecanoyl-1-acylglycerol-3-phosphate O-acyltransferase | fa3coa + 1-isopentadecanoyl-sn-glycerol 3-phosphate → CoA + H+ + 1,2-diisopentadecanoyl-sn-glycerol 3-phosphate | cytosol | 2.3.1.51 | GBCGDNIH1_RS00680 and GBCGDNIH1_RS00605 | -
rxn10223_c0: isopentadecanoyl-phosphatidate cytidylyltransferase | CTP + 1,2-diisopentadecanoyl-sn-glycerol 3-phosphate ⇌ PPi + H+ + CDP-1,2-diisopentadecanoylglycerol | cytosol | 2.7.7.41 | GBCGDNIH1_RS04820 | -
rxn10262_c0: isopentadecanoyl-CDPdiacylglycerol:sn-glycerol-3-phosphate 3-phosphatidyltransferase | Glycerol-3-phosphate + CDP-1,2-diisopentadecanoylglycerol ⇌ CMP + Diisopentadecanoylphosphatidylglycerophosphate | cytosol | 2.7.8.5 | GBCGDNIH1_RS10530 | -
rxn10268_c0: isopentadecanoyl-Phosphatidylglycerophosphate phosphohydrolase | H2O + Diisopentadecanoylphosphatidylglycerophosphate → Phosphate + H+ + Diisopentadecanoylphosphatidylglycerol | cytosol | 3.1.3.27 | GBCGDNIH1_RS06115 or GBCGDNIH1_RS12565 | -
rxn10340_c0: isopentadecanoyl-cardiolipin synthase | 2 Diisopentadecanoylphosphatidylglycerol ⇌ Glycerol + Isopentadecanoylcardiolipin (B. subtilis) | cytosol | - | GBCGDNIH1_RS03720 | -
rxn10336_c0: stearoyl-cardiolipin synthase | 2 Phosphatidylglycerol dioctadecanoyl ⇌ Glycerol + Stearoylcardiolipin (B. subtilis) | cytosol | - | GBCGDNIH1_RS03720 | -
rxn10337_c0: isoheptadecanoyl-cardiolipin synthase | 2 Diisoheptadecanoylphosphatidylglycerol ⇌ Glycerol + Isoheptadecanoylcardiolipin (B. subtilis) | cytosol | - | GBCGDNIH1_RS03720 | -
rxn10338_c0: anteisoheptadecanoyl-cardiolipin synthase | 2 Dianteisoheptadecanoylphosphatidylglycerol ⇌ Glycerol + Anteisoheptadecanoylcardiolipin (B. subtilis) | cytosol | - | GBCGDNIH1_RS03720 | -
rxn10335_c0: myristoyl-cardiolipin synthase | 2 Phosphatidylglycerol ditetradecanoyl ⇌ Glycerol + Myristoylcardiolipin (B. subtilis) | cytosol | - | GBCGDNIH1_RS03720 | -
rxn10342_c0: isohexadecanoyl-cardiolipin synthase | 2 Diisohexadecanoylphosphatidylglycerol ⇌ Glycerol + Isohexadecanoylcardiolipin (B. subtilis) | cytosol | - | GBCGDNIH1_RS03720 | -
rxn10334_c0: palmitoyl-cardiolipin synthase | 2 Phosphatidylglycerol dihexadecanoyl ⇌ Glycerol + Palmitoylcardiolipin (B. subtilis) | cytosol | - | GBCGDNIH1_RS03720 | -
rxn10339_c0: isotetradecanoyl-cardiolipin synthase | 2 Diisotetradecanoylphosphatidylglycerol ⇌ Glycerol + Isotetradecanoylcardiolipin (B. subtilis) | cytosol | - | GBCGDNIH1_RS03720 | -
rxn10341_c0: anteisopentadecanoyl-cardiolipin synthase | 2 Dianteisopentadecanoylphosphatidylglycerol ⇌ Glycerol + Anteisopentadecanoylcardiolipin (B. subtilis) | cytosol | - | GBCGDNIH1_RS03720 | -
bio1_biomass: GramNegativeBiomass auto biomass | 35.5403 H2O + 40.1102 ATP + 0.00309647 NAD + 0.00309647 NADP + 0.00309647 CoA + 0.00309647 FAD + 0.00309647 Pyridoxal phosphate + 0.00309647 S-Adenosyl-L-methionine + 0.219088 L-Glutamate + 0.00309647 Heme + 0.00309647 Mn2+ + 0.50987 Glycine + 0.00309647 Zn2+ + 0.427934 L-Alanine + 0.135407 GTP + 0.285438 L-Lysine + 0.200831 L-Aspartate + 0.00309647 GSH + 0.00309647 Sulfate + 0.246697 L-Arginine + 0.0841036 CTP + 0.219088 L-Glutamine + 0.179456 L-Serine + 0.00309647 TPP + 0.00309647 Cu2+ + 0.127801 L-Methionine + 0.0908319 UTP + 0.00309647 Ca2+ + 0.0472019 L-Tryptophan + 0.154519 L-Phenylalanine + 0.120677 L-Tyrosine + 0.0761465 L-Cysteine + 0.00309647 Tetrahydrofolate + 0.00309647 Cl- + 0.375389 L-Leucine + 0.0131037 dATP + 0.00309647 Putrescine + 0.0792636 L-Histidine + 0.184355 L-Proline + 0.200831 L-Asparagine + 0.00309647 Co2+ + 0.352233 L-Valine + 0.211073 L-Threonine + 0.00309647 Calomide + 0.00309647 10-Formyltetrahydrofolate + 0.00309647 K+ + 0.00309647 Riboflavin + 0.0189347 dGTP + 0.00309647 Mg + 0.00309647 Spermidine + 0.241799 L-Isoleucine + 0.00309647 5-Methyltetrahydrofolate + 0.0189347 dCTP + 0.0131037 TTP + 0.00309647 Siroheme + 0.0250106 Bactoprenyl diphosphate + 0.00309647 Fe2+ + 0.00309647 fe3 + 0.00309647 ACP + 0.00309647 2-Demethylmenaquinone 8 + 0.0250106 core oligosaccharide lipid A + 0.00309647 Menaquinone 8 + 0.010648 phosphatidylethanolamine dioctadecanoyl + 0.010648 Phosphatidylglycerol dioctadecanoyl + 0.00309647 Ubiquinone-8 + 0.0250106 Peptidoglycan polymer (n subunits) + 0.010648 Diisoheptadecanoylphosphatidylethanolamine + 0.010648 Dianteisoheptadecanoylphosphatidylethanolamine + 0.010648 Diisoheptadecanoylphosphatidylglycerol + 0.010648 Dianteisoheptadecanoylphosphatidylglycerol + 0.010648 Stearoylcardiolipin (B. subtilis) + 0.010648 Isoheptadecanoylcardiolipin (B. subtilis) + 0.010648 Anteisoheptadecanoylcardiolipin (B. subtilis) + Protein biosynthesis + DNA replication + RNA transcription → 40 ADP + 39.9969 Phosphate + 0.484595 PPi + 40 H+ + 0.00309647 Dimethylbenzimidazole + 0.00309647 Cobinamide + Biomass + 0.00309647 apo-ACP + 0.0250106 Peptidoglycan polymer (n-1 subunits) | cytosol | - | - | -
rxn10199_c0: Peptidoglycan subunit synthesis | Undecaprenyl-diphospho-N-acetylmuramoyl--N-acetylglucosamine-L-ala-D-glu-meso-2-6-diaminopimeloyl-D-ala-D-ala + Peptidoglycan polymer (n-1 subunits) ⇌ Bactoprenyl diphosphate + Peptidoglycan polymer (n subunits) | cytosol | - | GBCGDNIH1_RS01910 and GBCGDNIH1_RS01430 and GBCGDNIH1_RS11900 | -
rxn10229_c0: isopentadecanoyl-CDPdiacylglycerol-serine O-phosphatidyltransferase | L-Serine + CDP-1,2-diisopentadecanoylglycerol → CMP + 2 H+ + Diisopentadecanoylphosphatidylserine | cytosol | 2.7.8.8 | GBCGDNIH1_RS01770 | -
rxn10235_c0: isopentadecanoyl-phosphatidylserine decarboxylase | 2 H+ + Diisopentadecanoylphosphatidylserine ⇌ CO2 + Diisopentadecanoylphosphatidylethanolamine | cytosol | 4.1.1.65 | GBCGDNIH1_RS01765 | -
rxn05358_c0: 2-methylbutanoyl-CoA:[acyl-carrier-protein] transferase | 2-Methylbutyryl-CoA + ACP ⇌ CoA + H+ + 2-methylbutyryl-ACP | cytosol | 2.3.1.0 | GBCGDNIH1_RS11155 | -
rxn05359_c0: 4-methyl-3-oxo-hexanoyl-ACP:malonyl-[acyl-carrier-protein] C-acyltransferase (decarboxylating) | Malonyl-acyl-carrierprotein- + 2-methylbutyryl-ACP → CO2 + ACP + 4-methyl-3-oxo-hexanoyl-ACP | cytosol | 2.3.1.0 | GBCGDNIH1_RS05200 and GBCGDNIH1_RS11140 | -
rxn05408_c0: 2-methylpropionyl-CoA:[acyl-carrier-protein] transferase | Isobutyryl-CoA + ACP ⇌ CoA + H+ + isobutyryl-ACP | cytosol | 2.3.1.0 | GBCGDNIH1_RS11155 | -
rxn05409_c0: 2-methylpropionyl-ACP:malonyl-[acyl-carrier-protein] C-acyltransferase (decarboxylating) | Malonyl-acyl-carrierprotein- + isobutyryl-ACP → CO2 + ACP + 4-methyl-3-oxo-pentanoyl-ACP | cytosol | 2.3.1.0 | GBCGDNIH1_RS05200 and GBCGDNIH1_RS11140 | -
rxn05452_c0: 14-methyl-hexa-decanoyl-ACP:[acyl-carrier-protein] transferase | CoA + 2 H+ + 14-methyl-hexa-decanoyl-ACP ⇌ fa12coa + ACP | cytosol | 2.3.1.0 | GBCGDNIH1_RS11155 | -
rxn10215_c0: anteisoheptadecanoyl-1-acylglycerol-3-phosphate O-acyltransferase | fa12coa + 1-anteisoheptadecanoyl-sn-glycerol 3-phosphate → CoA + H+ + 1,2-dianteisoheptadecanoyl-sn-glycerol 3-phosphate | cytosol | 2.3.1.51 | GBCGDNIH1_RS00680 and GBCGDNIH1_RS00605 | -
rxn10221_c0: anteisoheptadecanoyl-phosphatidate cytidylyltransferase | CTP + 1,2-dianteisoheptadecanoyl-sn-glycerol 3-phosphate ⇌ PPi + H+ + CDP-1,2-dianteisoheptadecanoylglycerol | cytosol | 2.7.7.41 | GBCGDNIH1_RS04820 | -
rxn10227_c0: anteisoheptadecanoyl-CDPdiacylglycerol-serine O-phosphatidyltransferase | L-Serine + CDP-1,2-dianteisoheptadecanoylglycerol → CMP + 2 H+ + Dianteisoheptadecanoylphosphatidylserine | cytosol | 2.7.8.8 | GBCGDNIH1_RS01770 | -
rxn10233_c0: anteisoheptadecanoyl-phosphatidylserine decarboxylase | 2 H+ + Dianteisoheptadecanoylphosphatidylserine ⇌ CO2 + Dianteisoheptadecanoylphosphatidylethanolamine | cytosol | 4.1.1.65 | GBCGDNIH1_RS01765 | -
rxn10260_c0: anteisoheptadecanoyl-CDPdiacylglycerol:sn-glycerol-3-phosphate 3-phosphatidyltransferase | Glycerol-3-phosphate + CDP-1,2-dianteisoheptadecanoylglycerol ⇌ CMP + Dianteisoheptadecanoylphosphatidylglycerophosphate | cytosol | 2.7.8.5 | GBCGDNIH1_RS10530 | -
rxn10266_c0: anteisoheptadecanoyl-Phosphatidylglycerophosphate phosphohydrolase | H2O + Dianteisoheptadecanoylphosphatidylglycerophosphate → Phosphate + H+ + Dianteisoheptadecanoylphosphatidylglycerol | cytosol | 3.1.3.27 | GBCGDNIH1_RS06115 or GBCGDNIH1_RS12565 | -
rxn10206_c0: anteisoheptadecanoyl-glycerol-3-phosphate O-acyltransferase | Glycerol-3-phosphate + fa12coa → CoA + 1-anteisoheptadecanoyl-sn-glycerol 3-phosphate | cytosol | 2.3.1.15 | GBCGDNIH1_RS04135 and GBCGDNIH1_RS05195 | -
rxn05451_c0: 12-methyl-tetra-decanoyl-ACP:[acyl-carrier-protein] transferase | CoA + 2 H+ + 12-methyl-tetra-decanoyl-ACP ⇌ fa4coa + ACP | cytosol | 2.3.1.0 | GBCGDNIH1_RS11155 | -
rxn10209_c0: anteisopentadecanoyl-glycerol-3-phosphate O-acyltransferase | Glycerol-3-phosphate + fa4coa → CoA + 1-anteisopentadecanoyl-sn-glycerol 3-phosphate | cytosol | 2.3.1.15 | GBCGDNIH1_RS04135 and GBCGDNIH1_RS05195 | -
rxn10218_c0: anteisopentadecanoyl-1-acylglycerol-3-phosphate O-acyltransferase | fa4coa + 1-anteisopentadecanoyl-sn-glycerol 3-phosphate → CoA + H+ + 1,2-dianteisopentadecanoyl-sn-glycerol 3-phosphate | cytosol | 2.3.1.51 | GBCGDNIH1_RS00680 and GBCGDNIH1_RS00605 | -
rxn10224_c0: anteisopentadecanoyl-phosphatidate cytidylyltransferase | CTP + 1,2-dianteisopentadecanoyl-sn-glycerol 3-phosphate ⇌ PPi + H+ + CDP-1,2-dianteisopentadecanoylglycerol | cytosol | 2.7.7.41 | GBCGDNIH1_RS04820 | -
rxn10230_c0: anteisopentadecanoyl-CDPdiacylglycerol-serine O-phosphatidyltransferase | L-Serine + CDP-1,2-dianteisopentadecanoylglycerol → CMP + 2 H+ + Dianteisopentadecanoylphosphatidylserine | cytosol | 2.7.8.8 | GBCGDNIH1_RS01770 | -
rxn10236_c0: anteisopentadecanoyl-phosphatidylserine decarboxylase | 2 H+ + Dianteisopentadecanoylphosphatidylserine ⇌ CO2 + Dianteisopentadecanoylphosphatidylethanolamine | cytosol | 4.1.1.65 | GBCGDNIH1_RS01765 | -
rxn10263_c0: anteisopentadecanoyl-CDPdiacylglycerol:sn-glycerol-3-phosphate 3-phosphatidyltransferase | Glycerol-3-phosphate + CDP-1,2-dianteisopentadecanoylglycerol ⇌ CMP + Dianteisopentadecanoylphosphatidylglycerophosphate | cytosol | 2.7.8.5 | GBCGDNIH1_RS10530 | -
rxn10269_c0: anteisopentadecanoyl-Phosphatidylglycerophosphate phosphohydrolase | H2O + Dianteisopentadecanoylphosphatidylglycerophosphate → Phosphate + H+ + Dianteisopentadecanoylphosphatidylglycerol | cytosol | 3.1.3.27 | GBCGDNIH1_RS06115 or GBCGDNIH1_RS12565 | -
rxn05455_c0: 12-methyl-tridecanoyl-ACP:[acyl-carrier-protein] transferase | CoA + 2 H+ + 12-methyl-tridecanoyl-ACP ⇌ fa1coa + ACP | cytosol | 2.3.1.0 | GBCGDNIH1_RS11155 | -
rxn10216_c0: isotetradecanoyl-1-acylglycerol-3-phosphate O-acyltransferase | fa1coa + 1-isotetradecanoyl-sn-glycerol 3-phosphate → CoA + H+ + 1,2-diisotetradecanoyl-sn-glycerol 3-phosphate | cytosol | 2.3.1.51 | GBCGDNIH1_RS00680 and GBCGDNIH1_RS00605 | -
rxn10222_c0: isotetradecanoyl-phosphatidate cytidylyltransferase | CTP + 1,2-diisotetradecanoyl-sn-glycerol 3-phosphate ⇌ PPi + H+ + CDP-1,2-diisotetradecanoylglycerol | cytosol | 2.7.7.41 | GBCGDNIH1_RS04820 | -
rxn10228_c0: isotetradecanoyl-CDPdiacylglycerol-serine O-phosphatidyltransferase | L-Serine + CDP-1,2-diisotetradecanoylglycerol → CMP + 2 H+ + Diisotetradecanoylphosphatidylserine | cytosol | 2.7.8.8 | GBCGDNIH1_RS01770 | -
rxn10234_c0: isotetradecanoyl-phosphatidylserine decarboxylase | 2 H+ + Diisotetradecanoylphosphatidylserine ⇌ CO2 + Diisotetradecanoylphosphatidylethanolamine | cytosol | 4.1.1.65 | GBCGDNIH1_RS01765 | -
rxn10261_c0: isotetradecanoyl-CDPdiacylglycerol:sn-glycerol-3-phosphate 3-phosphatidyltransferase | Glycerol-3-phosphate + CDP-1,2-diisotetradecanoylglycerol ⇌ CMP + Diisotetradecanoylphosphatidylglycerophosphate | cytosol | 2.7.8.5 | GBCGDNIH1_RS10530 | -
rxn10267_c0: isotetradecanoyl-Phosphatidylglycerophosphate phosphohydrolase | H2O + Diisotetradecanoylphosphatidylglycerophosphate → Phosphate + H+ + Diisotetradecanoylphosphatidylglycerol | cytosol | 3.1.3.27 | GBCGDNIH1_RS06115 or GBCGDNIH1_RS12565 | -
rxn10207_c0: isotetradecanoyl-glycerol-3-phosphate O-acyltransferase | Glycerol-3-phosphate + fa1coa → CoA + 1-isotetradecanoyl-sn-glycerol 3-phosphate | cytosol | 2.3.1.15 | GBCGDNIH1_RS04135 and GBCGDNIH1_RS05195 | -
rxn05454_c0: 15-methyl-hexa-decanoyl-ACP:[acyl-carrier-protein] transferase | CoA + 2 H+ + 15-methyl-hexa-decanoyl-ACP ⇌ fa11coa + ACP | cytosol | 2.3.1.0 | GBCGDNIH1_RS11155 | -
rxn10205_c0: isoheptadecanoyl-glycerol-3-phosphate O-acyltransferase | Glycerol-3-phosphate + fa11coa → CoA + 1-isoheptadecanoyl-sn-glycerol 3-phosphate | cytosol | 2.3.1.15 | GBCGDNIH1_RS04135 and GBCGDNIH1_RS05195 | -
rxn10214_c0: isoheptadecanoyl-1-acylglycerol-3-phosphate O-acyltransferase | fa11coa + 1-isoheptadecanoyl-sn-glycerol 3-phosphate → CoA + H+ + 1,2-diisoheptadecanoyl-sn-glycerol 3-phosphate | cytosol | 2.3.1.51 | GBCGDNIH1_RS00680 and GBCGDNIH1_RS00605 | -
rxn10220_c0: isoheptadecanoyl-phosphatidate cytidylyltransferase | CTP + 1,2-diisoheptadecanoyl-sn-glycerol 3-phosphate ⇌ PPi + H+ + CDP-1,2-diisoheptadecanoylglycerol | cytosol | 2.7.7.41 | GBCGDNIH1_RS04820 | -
rxn10226_c0: isoheptadecanoyl-CDPdiacylglycerol-serine O-phosphatidyltransferase | L-Serine + CDP-1,2-diisoheptadecanoylglycerol → CMP + 2 H+ + Diisoheptadecanoylphosphatidylserine | cytosol | 2.7.8.8 | GBCGDNIH1_RS01770 | -
rxn10232_c0: isoheptadecanoyl-phosphatidylserine decarboxylase | 2 H+ + Diisoheptadecanoylphosphatidylserine ⇌ CO2 + Diisoheptadecanoylphosphatidylethanolamine | cytosol | 4.1.1.65 | GBCGDNIH1_RS01765 | -
rxn10259_c0: isoheptadecanoyl-CDPdiacylglycerol:sn-glycerol-3-phosphate 3-phosphatidyltransferase | Glycerol-3-phosphate + CDP-1,2-diisoheptadecanoylglycerol ⇌ CMP + Diisoheptadecanoylphosphatidylglycerophosphate | cytosol | 2.7.8.5 | GBCGDNIH1_RS10530 | -
rxn10265_c0: isoheptadecanoyl-Phosphatidylglycerophosphate phosphohydrolase | H2O + Diisoheptadecanoylphosphatidylglycerophosphate → Phosphate + H+ + Diisoheptadecanoylphosphatidylglycerol | cytosol | 3.1.3.27 | GBCGDNIH1_RS06115 or GBCGDNIH1_RS12565 | -
rxn05456_c0: 14-methyl-pentadecanoyl-ACP:[acyl-carrier-protein] transferase | CoA + 2 H+ + 14-methyl-pentadecanoyl-ACP ⇌ fa6coa + ACP | cytosol | 2.3.1.0 | GBCGDNIH1_RS11155 | -
rxn10219_c0: isohexadecanoyl-1-acylglycerol-3-phosphate O-acyltransferase | fa6coa + 1-isohexadecanoyl-sn-glycerol 3-phosphate → CoA + H+ + 1,2-diisohexadecanoyl-sn-glycerol 3-phosphate | cytosol | 2.3.1.51 | GBCGDNIH1_RS00680 and GBCGDNIH1_RS00605 | -
rxn10225_c0: isohexadecanoyl-phosphatidate cytidylyltransferase | CTP + 1,2-diisohexadecanoyl-sn-glycerol 3-phosphate ⇌ PPi + H+ + CDP-1,2-diisohexadecanoylglycerol | cytosol | 2.7.7.41 | GBCGDNIH1_RS04820 | -
rxn10231_c0: isohexadecanoyl-CDPdiacylglycerol-serine O-phosphatidyltransferase | L-Serine + CDP-1,2-diisohexadecanoylglycerol → CMP + 2 H+ + Diisohexadecanoylphosphatidylserine | cytosol | 2.7.8.8 | GBCGDNIH1_RS01770 | -
rxn10237_c0: isohexadecanoyl-phosphatidylserine decarboxylase | 2 H+ + Diisohexadecanoylphosphatidylserine ⇌ CO2 + Diisohexadecanoylphosphatidylethanolamine | cytosol | 4.1.1.65 | GBCGDNIH1_RS01765 | -
rxn10264_c0: isohexadecanoyl-CDPdiacylglycerol:sn-glycerol-3-phosphate 3-phosphatidyltransferase | Glycerol-3-phosphate + CDP-1,2-diisohexadecanoylglycerol ⇌ CMP + Diisohexadecanoylphosphatidylglycerophosphate | cytosol | 2.7.8.5 | GBCGDNIH1_RS10530 | -
rxn10270_c0: isohexadecanoyl-Phosphatidylglycerophosphate phosphohydrolase | H2O + Diisohexadecanoylphosphatidylglycerophosphate → Phosphate + H+ + Diisohexadecanoylphosphatidylglycerol | cytosol | 3.1.3.27 | GBCGDNIH1_RS06115 or GBCGDNIH1_RS12565 | -
rxn10210_c0: isohexadecanoyl-glycerol-3-phosphate O-acyltransferase | Glycerol-3-phosphate + fa6coa → CoA + 1-isohexadecanoyl-sn-glycerol 3-phosphate | cytosol | 2.3.1.15 | GBCGDNIH1_RS04135 and GBCGDNIH1_RS05195 | -
rxn05383_c0: 3-methylbutanoyl-CoA:[acyl-carrier-protein] transferase | Isovaleryl-CoA + ACP ⇌ CoA + H+ + isovaleryl-ACP | cytosol | 2.3.1.0 | GBCGDNIH1_RS11155 | -
rxn05384_c0: 3-methylbutanoyl-ACP:malonyl-[acyl-carrier-protein] C-acyltransferase (decarboxylating) | Malonyl-acyl-carrierprotein- + isovaleryl-ACP → CO2 + ACP + 5-methyl-3-oxo-hexanoyl-ACP | cytosol | 2.3.1.0 | GBCGDNIH1_RS05200 and GBCGDNIH1_RS11140 | -
rxn05385_c0: 5-methyl-3-oxo-hexanoyl-ACP:NADP+ oxidoreductase | NADPH + H+ + 5-methyl-3-oxo-hexanoyl-ACP ⇌ NADP + 5-methyl-3-hydroxy-hexanoyl-ACP | cytosol | 1.1.1.0 | GBCGDNIH1_RS11150 and GBCGDNIH1_RS00285 | -
rxn05386_c0: 5-methyl-3-hydroxy-hexanoyl-ACP hydro-lyase | 5-methyl-3-hydroxy-hexanoyl-ACP → H2O + 5-methyl-trans-hex-2-enoyl-ACP | cytosol | 4.2.1.0 | - | -
rxn05439_c0: 5-methyl-trans-hex-2-enoyl-ACP:NAD+ oxidoreductase (A-specific) | NADH + H+ + 5-methyl-trans-hex-2-enoyl-ACP → NAD + 5-methyl-hexanoyl-ACP | cytosol | 1.3.1.0 | GBCGDNIH1_RS01140 | -
rxn05388_c0: 5-methyl-hexanoyl-ACP:malonyl-[acyl-carrier-protein] C-acyltransferase (decarboxylating) | Malonyl-acyl-carrierprotein- + 5-methyl-hexanoyl-ACP → CO2 + ACP + 7-methyl-3-oxo-octanoyl-ACP | cytosol | 2.3.1.0 | GBCGDNIH1_RS05200 and GBCGDNIH1_RS11140 | -
rxn05389_c0: 7-methyl-3-oxo-octanoyl-ACP:NADP+ oxidoreductase | NADPH + H+ + 7-methyl-3-oxo-octanoyl-ACP ⇌ NADP + 7-methyl-3-hydroxy-octanoyl-ACP | cytosol | 1.1.1.0 | GBCGDNIH1_RS11150 and GBCGDNIH1_RS00285 | -
rxn05390_c0: 7-methyl-3-hydroxy-octanoyl-ACP hydro-lyase | 7-methyl-3-hydroxy-octanoyl-ACP → H2O + 7-methyl-trans-oct-2-enoyl-ACP | cytosol | 4.2.1.0 | - | -
rxn05440_c0: 7-methyl-trans-oct-2-enoyl-ACP:NAD+ oxidoreductase (A-specific) | NADH + H+ + 7-methyl-trans-oct-2-enoyl-ACP → NAD + 7-methyl-octanoyl-ACP | cytosol | 1.3.1.0 | GBCGDNIH1_RS01140 | -
rxn05392_c0: 7-methyl-octanoyl-ACP:malonyl-[acyl-carrier-protein] C-acyltransferase (decarboxylating) | Malonyl-acyl-carrierprotein- + 7-methyl-octanoyl-ACP → CO2 + ACP + 9-methyl-3-oxo-decanoyl-ACP | cytosol | 2.3.1.0 | GBCGDNIH1_RS05200 and GBCGDNIH1_RS11140 | -
rxn05393_c0: 9-methyl-3-oxo-decanoyl-ACP:NADP+ oxidoreductase | NADPH + H+ + 9-methyl-3-oxo-decanoyl-ACP ⇌ NADP + 9-methyl-3-hydroxy-decanoyl-ACP | cytosol | 1.1.1.0 | GBCGDNIH1_RS11150 and GBCGDNIH1_RS00285 | -
rxn05394_c0: 9-methyl-3-hydroxy-decanoyl-ACP hydro-lyase | 9-methyl-3-hydroxy-decanoyl-ACP → H2O + 9-methyl-trans-dec-2-enoyl-ACP | cytosol | 4.2.1.0 | - | -
rxn05441_c0: 9-methyl-trans-dec-2-enoyl-ACP:NAD+ oxidoreductase (A-specific) | NADH + H+ + 9-methyl-trans-dec-2-enoyl-ACP → NAD + 9-methyl-decanoyl-ACP | cytosol | 1.3.1.0 | GBCGDNIH1_RS01140 | -
rxn05396_c0: 9-methyl-decanoyl-ACP:malonyl-[acyl-carrier-protein] C-acyltransferase (decarboxylating) | Malonyl-acyl-carrierprotein- + 9-methyl-decanoyl-ACP → CO2 + ACP + 11-methyl-3-oxo-dodecanoyl-ACP | cytosol | 2.3.1.0 | GBCGDNIH1_RS05200 and GBCGDNIH1_RS11140 | -
rxn05397_c0: 11-methyl-3-oxo-dodecanoyl-ACP:NADP+ oxidoreductase | NADPH + H+ + 11-methyl-3-oxo-dodecanoyl-ACP ⇌ NADP + 11-methyl-3-hydroxy-dodecanoyl-ACP | cytosol | 1.1.1.0 | GBCGDNIH1_RS11150 and GBCGDNIH1_RS00285 | -
rxn05398_c0: 11-methyl-3-hydroxy-dodecanoyl-ACP hydro-lyase | 11-methyl-3-hydroxy-dodecanoyl-ACP → H2O + 11-methyl-trans-dodec-2-enoyl-ACP | cytosol | 4.2.1.0 | - | -
rxn05442_c0: 11-methyl-trans-dodec-2-enoyl-ACP:NAD+ oxidoreductase (A-specific) | NADH + H+ + 11-methyl-trans-dodec-2-enoyl-ACP → NAD + 11-methyl-dodecanoyl-ACP | cytosol | 1.3.1.0 | GBCGDNIH1_RS01140 | -
rxn05400_c0: 11-methyl-dodecanoyl-ACP:malonyl-[acyl-carrier-protein] C-acyltransferase (decarboxylating) | Malonyl-acyl-carrierprotein- + 11-methyl-dodecanoyl-ACP → CO2 + ACP + 13-methyl-3-oxo-tetra-decanoyl-ACP | cytosol | 2.3.1.0 | GBCGDNIH1_RS05200 and GBCGDNIH1_RS11140 | -
rxn05401_c0: 13-methyl-3-oxo-tetra-decanoyl-ACP:NADP+ oxidoreductase | NADPH + H+ + 13-methyl-3-oxo-tetra-decanoyl-ACP ⇌ NADP + 13-methyl-3-hydroxy-tetra-decanoyl-ACP | cytosol | 1.1.1.0 | GBCGDNIH1_RS11150 and GBCGDNIH1_RS00285 | -
rxn05402_c0: 13-methyl-3-hydroxy-tetra-decanoyl-ACP hydro-lyase | 13-methyl-3-hydroxy-tetra-decanoyl-ACP → H2O + 13-methyl-trans-tetra-dec-2-enoyl-ACP | cytosol | 4.2.1.0 | - | -
rxn05443_c0: 13-methyl-trans-tetra-dec-2-enoyl-ACP:NAD+ oxidoreductase (A-specific) | NADH + H+ + 13-methyl-trans-tetra-dec-2-enoyl-ACP → NAD + 13-methyl-tetra-decanoyl-ACP | cytosol | 1.3.1.0 | GBCGDNIH1_RS01140 | -
rxn05404_c0: 13-methyl-tetra-decanoyl-ACP:malonyl-[acyl-carrier-protein] C-acyltransferase (decarboxylating) | Malonyl-acyl-carrierprotein- + 13-methyl-tetra-decanoyl-ACP → CO2 + ACP + 15-methyl-3-oxo-hexa-decanoyl-ACP | cytosol | 2.3.1.0 | GBCGDNIH1_RS05200 and GBCGDNIH1_RS11140 | -
rxn05405_c0: 15-methyl-3-oxo-hexa-decanoyl-ACP:NADP+ oxidoreductase | NADPH + H+ + 15-methyl-3-oxo-hexa-decanoyl-ACP ⇌ NADP + 15-methyl-3-hydroxy-hexa-decanoyl-ACP | cytosol | 1.1.1.0 | GBCGDNIH1_RS11150 and GBCGDNIH1_RS00285 | -
rxn05406_c0: 15-methyl-3-hydroxy-hexa-decanoyl-ACP hydro-lyase | 15-methyl-3-hydroxy-hexa-decanoyl-ACP → H2O + 15-methyl-trans-hexa-dec-2-enoyl-ACP | cytosol | 4.2.1.0 | - | -
rxn05444_c0: 15-methyl-trans-hexa-dec-2-enoyl-ACP:NAD+ oxidoreductase (A-specific) | NADH + H+ + 15-methyl-trans-hexa-dec-2-enoyl-ACP → NAD + 15-methyl-hexa-decanoyl-ACP | cytosol | 1.3.1.0 | GBCGDNIH1_RS01140 | -
rxn05410_c0: 4-methyl-3-oxo-pentanoyl-ACP:NADP+ oxidoreductase | NADPH + H+ + 4-methyl-3-oxo-pentanoyl-ACP ⇌ NADP + 4-methyl-3-hydroxy-pentanoyl-ACP | cytosol | 1.1.1.0 | GBCGDNIH1_RS11150 and GBCGDNIH1_RS00285 | -
rxn05360_c0: 4-methyl-3-oxo-hexanoyl-ACP:NADP+ oxidoreductase | NADPH + H+ + 4-methyl-3-oxo-hexanoyl-ACP ⇌ NADP + 4-methyl-3-hydroxy-hexanoyl-ACP | cytosol | 1.1.1.0 | GBCGDNIH1_RS11150 and GBCGDNIH1_RS00285 | -
rxn05361_c0: 4-methyl-3-hydroxy-hexanoyl-ACP hydro-lyase | 4-methyl-3-hydroxy-hexanoyl-ACP → H2O + 4-methyl-trans-hex-2-enoyl-ACP | cytosol | 4.2.1.0 | - | -
rxn05433_c0: 4-methyl-trans-hex-2-enoyl-ACP:NAD+ oxidoreductase (A-specific) | NADH + H+ + 4-methyl-trans-hex-2-enoyl-ACP → NAD + 4-methyl-hexanoyl-ACP | cytosol | 1.3.1.0 | GBCGDNIH1_RS01140 | -
rxn05363_c0: 4-methyl-hexanoyl-ACP:malonyl-[acyl-carrier-protein] C-acyltransferase (decarboxylating) | Malonyl-acyl-carrierprotein- + 4-methyl-hexanoyl-ACP → CO2 + ACP + 6-methyl-3-oxo-octanoyl-ACP | cytosol | 2.3.1.0 | GBCGDNIH1_RS05200 and GBCGDNIH1_RS11140 | -
rxn05364_c0: 6-methyl-3-oxo-octanoyl-ACP:NADP+ oxidoreductase | NADPH + H+ + 6-methyl-3-oxo-octanoyl-ACP ⇌ NADP + 6-methyl-3-hydroxy-octanoyl-ACP | cytosol | 1.1.1.0 | GBCGDNIH1_RS11150 and GBCGDNIH1_RS00285 | -